43142 (SBRG/Pseudomonas_putida_GEMs): Heavy Metal Tolerance
Organism: an organism or community that the file does not name
13 reactions and 11 genes.
The model file names no subsystems; reactions are grouped by the subsystem or pathway that their identifiers have in BiGG, VMH, KEGG or MetaCyc, so a group may be only a fragment of its pathway.

1. arsenite transporter via proton antiport periplasm (ASO3t2pp)
   Arsenite [cytosol] + H+ [compartment p] -> Arsenite [compartment p] + H+ [cytosol]
   Genes: PP_2717

2. cadmium Cd2 transport out via proton antiport cytosolexternal (CD2t5)
   Cadmium [cytosol] + H+ [compartment p] -> Cadmium [extracellular space] + H+ [cytosol]
   Genes: PP_0043 and PP_0044 and PP_0045

3. cadmium Cd2 transport out via proton antiport periplasmexternal (CD2t6)
   Cadmium [compartment p] + H+ [compartment p] -> Cadmium [extracellular space] + H+ [cytosol]
   Genes: PP_0043 and PP_0044 and PP_0045

4. Chromate reductase (CRO4Rx)
   Chromate + 2 H+ + 2 NADH + 2 O2 -> Chromite + 2 Hydrogen peroxide + 2 NAD+ + Superoxide anion  (cytosol)
   Genes: PP_4138

5. chromite transport out via proton antiport cytoplasm to periplasm (CRO2t3pp)
   Chromite [cytosol] + H+ [compartment p] -> Chromite [compartment p] + H+ [cytosol]
   Genes: PP_2556

6. Chromate reductase (CRO4Ry)
   Chromate + 2 H+ + 2 NADPH + 2 O2 -> Chromite + 2 Hydrogen peroxide + 2 NADP+ + Superoxide anion  (cytosol)
   Genes: PP_4138

7. Copper Cu2 transport out via proton antiport periplasm (CU2t4pp)
   Copper [cytosol] + H+ [compartment p] + Potassium [compartment p] -> Copper [compartment p] + H+ [cytosol] + Potassium [cytosol]
   Genes: PP_0026

8. Lead Pb2 ABC transporter efflux periplasm (PB2abcpp)
   ATP [cytosol] + H2O [cytosol] + Pb2 [cytosol] -> ADP [cytosol] + H+ [cytosol] + Pb2 [compartment p] + Phosphate [cytosol]
   Genes: PP_5139

9. Lead Pb2 transport out via proton antiport periplasmexternal (PB2t6)
   H+ [compartment p] + Pb2 [compartment p] -> H+ [cytosol] + Pb2 [extracellular space]
   Genes: PP_0043 and PP_0044 and PP_0045

10. Lead Pb2 transport out via proton antiport cytosolexternal (PB2t5)
   H+ [compartment p] + Pb2 [cytosol] -> H+ [cytosol] + Pb2 [extracellular space]
   Genes: PP_0043 and PP_0044 and PP_0045

11. antimonite transporter via proton antiport periplasm (SBO3t2pp)
   H+ [compartment p] + Antimonite [cytosol] -> H+ [cytosol] + Antimonite [compartment p]
   Genes: PP_2717

12. zinc Zn2 transport out via proton antiport cytosolexternal (ZN2t5)
   H+ [compartment p] + Zinc [cytosol] -> H+ [cytosol] + Zinc [extracellular space]
   Genes: (PP_0043 and PP_0044 and PP_0045) or (PP_2410 and PP_2409 and PP_2408)

13. zinc Zn2 transport out via proton antiport periplasmexternal (ZN2t6)
   H+ [compartment p] + Zinc [compartment p] -> H+ [cytosol] + Zinc [extracellular space]
   Genes: (PP_0043 and PP_0044 and PP_0045) or (PP_2410 and PP_2409 and PP_2408)